Vitamin B6 metabolism in Campylobacter concisus
Subsystem of 199.248 (emmamglass/ProbioticsAndWomensHealth), a genome-scale metabolic model of Campylobacter concisus. It holds 7 reactions and 6 genes.
The model file names no subsystems; reactions are grouped by the subsystem or pathway that their identifiers have in BiGG, VMH, KEGG or MetaCyc, so a group may be only a fragment of its pathway.
Gene identifiers with a prefix, such as ccoc:CCON33237_1427, appear to be sequence matches in KEGG and can belong to other species.

1. O-Phospho-4-hydroxy-L-threonine:2-oxoglutarate aminotransferase (rxn03445_c), EC 2.6.1.52
   4-(Phosphonooxy)-threonine + 2-Oxoglutarate ⇌ 2-Oxo-3-hydroxy-4-phosphobutanoate + L-Glutamate  (cytosol)
   Genes: ccoc:CCON33237_1427

2. Rxnbwi-11.D (rxn38691_c), EC 2.7.1.35
   Pyridoxal + ATP ⇌ Pyridoxal phosphate + ADP + H+  (cytosol)
   Genes: ccoc:CCON33237_0849 or rsk:RSKD131_0231

3. 2.7.1.35 (Plastidal) (rxn38692_c), EC 2.7.1.-
   Pyridoxol + ATP ⇌ Pyridoxine phosphate + ADP + H+  (cytosol)
   Genes: ccoc:CCON33237_0849 or rsk:RSKD131_0231

4. 2.7.1.35 (Plastidal) (rxn38694_c)
   PM + ATP ⇌ Pyridoxamine phosphate + ADP + H+  (cytosol)
   Genes: ccoc:CCON33237_0849 or rsk:RSKD131_0231

5. NAD-dependent threonine 4-phosphate dehydrogenase (rxn03951_c), EC 1.1.1.262
   NAD + 4-(Phosphonooxy)-threonine ⇌ 2-Amino-3-oxo-4-phosphonooxybutyrate + NADH + H+  (cytosol)
   Genes: rhj:HZY79_12550

6. rxn05116 (rxn05116_c)
   H+ + 2-Amino-3-oxo-4-phosphonooxybutyrate → 3-Amino-2-oxopropyl phosphate + CO2  (cytosol)
   Genes: rhj:HZY79_12550

7. O-Phospho-4-hydroxy-L-threonine phospho-lyase (adding water) (rxn03446_c), EC 4.2.3.1
   H2O + 4-(Phosphonooxy)-threonine → 4-Hydroxy-L-threonine + Phosphate  (cytosol)
   Genes: ccoc:CCON33237_1283 or cff:CFF8240_1082

Genes: ccoc:CCON33237_1427, ccoc:CCON33237_0849, rsk:RSKD131_0231, rhj:HZY79_12550, ccoc:CCON33237_1283, cff:CFF8240_1082